Fatty acid biosynthesis - Mesorhizobium sp. 8
KEGG pathway mesr00061
Organism: Mesorhizobium sp. 8 (Prokaryotes > Bacteria > Alphaproteobacteria > Mesorhizobium)
Derived from the reference map by orthology, which does not show that the pathway is active here.
Only part of this genome's gene assignments is listed here.
Class: Metabolism > Lipid metabolism

[Fatty acid biosynthesis, elongation (module M00083, complete in this genome)]
(1) Acetyl-[acyl-carrier protein] + Malonyl-[acyl-carrier protein] => Acetoacetyl-[acp]. Acetyl-[acyl-carrier protein] + Malonyl-[acyl-carrier protein] <=> Acetoacetyl-[acp] + CO2 + Acyl-carrier protein (R04355, EC 2.3.1.179, 2.3.1.41). Catalysed by 3-oxoacyl-[acyl-carrier-protein] synthase I: fabB (FGU64_21930); 3-oxoacyl-[acyl-carrier-protein] synthase II: fabF (FGU64_02385), FGU64_05080, FGU64_05085.
(2) Acetoacetyl-[acp] <=> (3R)-3-Hydroxybutanoyl-[acyl-carrier protein]. (3R)-3-Hydroxybutanoyl-[acyl-carrier protein] + NADP+ <=> Acetoacetyl-[acp] + NADPH + H+ (R04533, EC 1.1.1.100). Catalysed by 3-oxoacyl-[acyl-carrier protein] reductase: FGU64_08495, FGU64_16940.
(3) (3R)-3-Hydroxybutanoyl-[acyl-carrier protein] <=> But-2-enoyl-[acyl-carrier protein]. (3R)-3-Hydroxybutanoyl-[acyl-carrier protein] <=> But-2-enoyl-[acyl-carrier protein] + H2O (R04428, EC 4.2.1.59). Catalysed by 3-hydroxyacyl-[acyl-carrier protein] dehydratase / trans-2-decenoyl-[acyl-carrier protein] isomerase: fabA (FGU64_21935); 3-hydroxyacyl-[acyl-carrier-protein] dehydratase: fabZ (FGU64_03875).
(4) But-2-enoyl-[acyl-carrier protein] <=> Butyryl-[acp]. Butyryl-[acp] + NAD+ <=> But-2-enoyl-[acyl-carrier protein] + NADH + H+ (R04429, EC 1.3.1.9). Catalysed by enoyl-[acyl-carrier protein] reductase I: fabI (FGU64_21925), fabI (FGU64_22225). Alternatively: Butyryl-[acp] + NADP+ <=> But-2-enoyl-[acyl-carrier protein] + NADPH + H+ (R04430, EC 1.3.1.10). Catalysed by enoyl-[acyl-carrier protein] reductase I: fabI.
(5) Butyryl-[acp] + Malonyl-[acyl-carrier protein] => 3-Oxohexanoyl-[acp]. Butyryl-[acp] + Malonyl-[acyl-carrier protein] <=> 3-Oxohexanoyl-[acp] + CO2 + Acyl-carrier protein (R04952, EC 2.3.1.179, 2.3.1.41). Catalysed by 3-oxoacyl-[acyl-carrier-protein] synthase I: fabB; 3-oxoacyl-[acyl-carrier-protein] synthase II: fabF, FGU64_05080, FGU64_05085.
(6) 3-Oxohexanoyl-[acp] <=> (3R)-3-Hydroxyhexanoyl-[acyl-carrier protein]. (3R)-3-Hydroxyhexanoyl-[acyl-carrier protein] + NADP+ <=> 3-Oxohexanoyl-[acp] + NADPH + H+ (R04953, EC 1.1.1.100). Catalysed by 3-oxoacyl-[acyl-carrier protein] reductase: FGU64_08495, FGU64_16940.
(7) (3R)-3-Hydroxyhexanoyl-[acyl-carrier protein] <=> trans-Hex-2-enoyl-[acp]. (3R)-3-Hydroxyhexanoyl-[acyl-carrier protein] <=> trans-Hex-2-enoyl-[acp] + H2O (R04954, EC 4.2.1.59). Catalysed by 3-hydroxyacyl-[acyl-carrier protein] dehydratase / trans-2-decenoyl-[acyl-carrier protein] isomerase: fabA; 3-hydroxyacyl-[acyl-carrier-protein] dehydratase: fabZ.
(8) trans-Hex-2-enoyl-[acp] <=> Hexanoyl-[acp]. Hexanoyl-[acp] + NAD+ <=> trans-Hex-2-enoyl-[acp] + NADH + H+ (R04955, EC 1.3.1.9). Catalysed by enoyl-[acyl-carrier protein] reductase I: fabI. Alternatively: Hexanoyl-[acp] + NADP+ <=> trans-Hex-2-enoyl-[acp] + NADPH + H+ (R04956, EC 1.3.1.10). Catalysed by enoyl-[acyl-carrier protein] reductase I: fabI.
(9) Hexanoyl-[acp] + Malonyl-[acyl-carrier protein] => 3-Oxooctanoyl-[acp]. Hexanoyl-[acp] + Malonyl-[acyl-carrier protein] <=> 3-Oxooctanoyl-[acp] + CO2 + Acyl-carrier protein (R04957, EC 2.3.1.179, 2.3.1.41). Catalysed by 3-oxoacyl-[acyl-carrier-protein] synthase I: fabB; 3-oxoacyl-[acyl-carrier-protein] synthase II: fabF, FGU64_05080, FGU64_05085.
(10) 3-Oxooctanoyl-[acp] <=> (3R)-3-Hydroxyoctanoyl-[acyl-carrier protein]. (3R)-3-Hydroxyoctanoyl-[acyl-carrier protein] + NADP+ <=> 3-Oxooctanoyl-[acp] + NADPH + H+ (R04536, EC 1.1.1.100). Catalysed by 3-oxoacyl-[acyl-carrier protein] reductase: FGU64_08495, FGU64_16940.
(11) (3R)-3-Hydroxyoctanoyl-[acyl-carrier protein] <=> trans-Oct-2-enoyl-[acp]. (3R)-3-Hydroxyoctanoyl-[acyl-carrier protein] <=> trans-Oct-2-enoyl-[acp] + H2O (R04537, EC 4.2.1.59). Catalysed by 3-hydroxyacyl-[acyl-carrier protein] dehydratase / trans-2-decenoyl-[acyl-carrier protein] isomerase: fabA; 3-hydroxyacyl-[acyl-carrier-protein] dehydratase: fabZ.
(12) trans-Oct-2-enoyl-[acp] <=> Octanoyl-[acp]. Octanoyl-[acp] + NAD+ <=> trans-Oct-2-enoyl-[acp] + NADH + H+ (R04958, EC 1.3.1.9). Catalysed by enoyl-[acyl-carrier protein] reductase I: fabI. Alternatively: Octanoyl-[acp] + NADP+ <=> trans-Oct-2-enoyl-[acp] + NADPH + H+ (R04959, EC 1.3.1.10). Catalysed by enoyl-[acyl-carrier protein] reductase I: fabI.
(13) Octanoyl-[acp] + Malonyl-[acyl-carrier protein] => 3-Oxodecanoyl-[acp]. Octanoyl-[acp] + Malonyl-[acyl-carrier protein] <=> 3-Oxodecanoyl-[acp] + CO2 + Acyl-carrier protein (R04960, EC 2.3.1.179, 2.3.1.41). Catalysed by 3-oxoacyl-[acyl-carrier-protein] synthase I: fabB; 3-oxoacyl-[acyl-carrier-protein] synthase II: fabF, FGU64_05080, FGU64_05085.
(14) 3-Oxodecanoyl-[acp] <=> (3R)-3-Hydroxydecanoyl-[acyl-carrier protein]. (3R)-3-Hydroxydecanoyl-[acyl-carrier protein] + NADP+ <=> 3-Oxodecanoyl-[acp] + NADPH (R04534, EC 1.1.1.100). Catalysed by 3-oxoacyl-[acyl-carrier protein] reductase: FGU64_08495, FGU64_16940.
(15) (3R)-3-Hydroxydecanoyl-[acyl-carrier protein] <=> trans-Dec-2-enoyl-[acp]. (3R)-3-Hydroxydecanoyl-[acyl-carrier protein] <=> trans-Dec-2-enoyl-[acp] + H2O (R04535, EC 4.2.1.59). Catalysed by 3-hydroxyacyl-[acyl-carrier protein] dehydratase / trans-2-decenoyl-[acyl-carrier protein] isomerase: fabA; 3-hydroxyacyl-[acyl-carrier-protein] dehydratase: fabZ.
(16) trans-Dec-2-enoyl-[acp] <=> Decanoyl-[acp]. Decanoyl-[acp] + NAD+ <=> trans-Dec-2-enoyl-[acp] + NADH + H+ (R04961, EC 1.3.1.9). Catalysed by enoyl-[acyl-carrier protein] reductase I: fabI. Alternatively: Decanoyl-[acp] + NADP+ <=> trans-Dec-2-enoyl-[acp] + NADPH + H+ (R04962, EC 1.3.1.10). Catalysed by enoyl-[acyl-carrier protein] reductase I: fabI.
(17) Decanoyl-[acp] + Malonyl-[acyl-carrier protein] => 3-Oxododecanoyl-[acp]. Decanoyl-[acp] + Malonyl-[acyl-carrier protein] <=> 3-Oxododecanoyl-[acp] + CO2 + Acyl-carrier protein (R04963, EC 2.3.1.179, 2.3.1.41). Catalysed by 3-oxoacyl-[acyl-carrier-protein] synthase I: fabB; 3-oxoacyl-[acyl-carrier-protein] synthase II: fabF, FGU64_05080, FGU64_05085.
(18) 3-Oxododecanoyl-[acp] <=> (3R)-3-Hydroxydodecanoyl-[acyl-carrier protein]. (3R)-3-Hydroxydodecanoyl-[acyl-carrier protein] + NADP+ <=> 3-Oxododecanoyl-[acp] + NADPH + H+ (R04964, EC 1.1.1.100). Catalysed by 3-oxoacyl-[acyl-carrier protein] reductase: FGU64_08495, FGU64_16940.
(19) (3R)-3-Hydroxydodecanoyl-[acyl-carrier protein] <=> trans-Dodec-2-enoyl-[acp]. (3R)-3-Hydroxydodecanoyl-[acyl-carrier protein] <=> trans-Dodec-2-enoyl-[acp] + H2O (R04965, EC 4.2.1.59). Catalysed by 3-hydroxyacyl-[acyl-carrier protein] dehydratase / trans-2-decenoyl-[acyl-carrier protein] isomerase: fabA; 3-hydroxyacyl-[acyl-carrier-protein] dehydratase: fabZ.
(20) trans-Dodec-2-enoyl-[acp] <=> Dodecanoyl-[acyl-carrier protein]. Dodecanoyl-[acyl-carrier protein] + NAD+ <=> trans-Dodec-2-enoyl-[acp] + NADH + H+ (R04724, EC 1.3.1.9). Catalysed by enoyl-[acyl-carrier protein] reductase I: fabI. Alternatively: Dodecanoyl-[acyl-carrier protein] + NADP+ <=> trans-Dodec-2-enoyl-[acp] + NADPH + H+ (R04725, EC 1.3.1.10). Catalysed by enoyl-[acyl-carrier protein] reductase I: fabI.
(21) Dodecanoyl-[acyl-carrier protein] + Malonyl-[acyl-carrier protein] => 3-Oxotetradecanoyl-[acp]. Dodecanoyl-[acyl-carrier protein] + Malonyl-[acyl-carrier protein] <=> 3-Oxotetradecanoyl-[acp] + CO2 + Acyl-carrier protein (R04726, EC 2.3.1.179, 2.3.1.41). Catalysed by 3-oxoacyl-[acyl-carrier-protein] synthase I: fabB; 3-oxoacyl-[acyl-carrier-protein] synthase II: fabF, FGU64_05080, FGU64_05085.
(22) 3-Oxotetradecanoyl-[acp] <=> (3R)-3-Hydroxytetradecanoyl-[acyl-carrier protein]. (3R)-3-Hydroxytetradecanoyl-[acyl-carrier protein] + NADP+ <=> 3-Oxotetradecanoyl-[acp] + NADPH + H+ (R04566, EC 1.1.1.100). Catalysed by 3-oxoacyl-[acyl-carrier protein] reductase: FGU64_08495, FGU64_16940.
(23) (3R)-3-Hydroxytetradecanoyl-[acyl-carrier protein] <=> trans-Tetradec-2-enoyl-[acp]. (3R)-3-Hydroxytetradecanoyl-[acyl-carrier protein] <=> trans-Tetradec-2-enoyl-[acp] + H2O (R04568, EC 4.2.1.59). Catalysed by 3-hydroxyacyl-[acyl-carrier protein] dehydratase / trans-2-decenoyl-[acyl-carrier protein] isomerase: fabA; 3-hydroxyacyl-[acyl-carrier-protein] dehydratase: fabZ.
(24) trans-Tetradec-2-enoyl-[acp] <=> Tetradecanoyl-[acp]. Tetradecanoyl-[acp] + NAD+ <=> trans-Tetradec-2-enoyl-[acp] + NADH + H+ (R04966, EC 1.3.1.9). Catalysed by enoyl-[acyl-carrier protein] reductase I: fabI. Alternatively: Tetradecanoyl-[acp] + NADP+ <=> trans-Tetradec-2-enoyl-[acp] + NADPH + H+ (R04967, EC 1.3.1.10). Catalysed by enoyl-[acyl-carrier protein] reductase I: fabI.
(25) Tetradecanoyl-[acp] + Malonyl-[acyl-carrier protein] => 3-Oxohexadecanoyl-[acp]. Tetradecanoyl-[acp] + Malonyl-[acyl-carrier protein] <=> 3-Oxohexadecanoyl-[acp] + CO2 + Acyl-carrier protein (R04968, EC 2.3.1.179, 2.3.1.41). Catalysed by 3-oxoacyl-[acyl-carrier-protein] synthase I: fabB; 3-oxoacyl-[acyl-carrier-protein] synthase II: fabF, FGU64_05080, FGU64_05085.
(26) 3-Oxohexadecanoyl-[acp] <=> (3R)-3-Hydroxypalmitoyl-[acyl-carrier protein]. (3R)-3-Hydroxypalmitoyl-[acyl-carrier protein] + NADP+ <=> 3-Oxohexadecanoyl-[acp] + NADPH + H+ (R04543, EC 1.1.1.100). Catalysed by 3-oxoacyl-[acyl-carrier protein] reductase: FGU64_08495, FGU64_16940.
(27) (3R)-3-Hydroxypalmitoyl-[acyl-carrier protein] <=> trans-Hexadec-2-enoyl-[acp]. (3R)-3-Hydroxypalmitoyl-[acyl-carrier protein] <=> trans-Hexadec-2-enoyl-[acp] + H2O (R04544, EC 4.2.1.59). Catalysed by 3-hydroxyacyl-[acyl-carrier protein] dehydratase / trans-2-decenoyl-[acyl-carrier protein] isomerase: fabA; 3-hydroxyacyl-[acyl-carrier-protein] dehydratase: fabZ.
(28) trans-Hexadec-2-enoyl-[acp] <=> Hexadecanoyl-[acp]. Hexadecanoyl-[acp] + NAD+ <=> trans-Hexadec-2-enoyl-[acp] + NADH + H+ (R04969, EC 1.3.1.9). Catalysed by enoyl-[acyl-carrier protein] reductase I: fabI. Alternatively: Hexadecanoyl-[acp] + NADP+ <=> trans-Hexadec-2-enoyl-[acp] + NADPH + H+ (R04970, EC 1.3.1.10). Catalysed by enoyl-[acyl-carrier protein] reductase I: fabI.

[Fatty acid biosynthesis, initiation (module M00082, partly present)]
(1) Acetyl-CoA <=> Malonyl-CoA. ATP + Acetyl-CoA + HCO3- <=> ADP + Orthophosphate + Malonyl-CoA (R00742, EC 6.4.1.2). Catalysed by acetyl-CoA carboxylase, biotin carboxylase subunit: accC (FGU64_01860); acetyl-CoA carboxylase carboxyl transferase subunit alpha: FGU64_12510; acetyl-CoA carboxylase carboxyl transferase subunit beta: FGU64_15965; acetyl-CoA carboxylase biotin carboxyl carrier protein: FGU64_01865; acetyl-CoA/propionyl-CoA/long-chain acyl-CoA carboxylase, biotin carboxylase, biotin carboxyl carrier protein: FGU64_19980.
(2) Malonyl-CoA => Malonyl-[acyl-carrier protein]. Malonyl-CoA + Acyl-carrier protein <=> CoA + Malonyl-[acyl-carrier protein] (R01626, EC 2.3.1.39). Catalysed by [acyl-carrier-protein] S-malonyltransferase: fabD (FGU64_02370).
(3) From the substrate of step 1: Acetyl-CoA => Acetyl-[acyl-carrier protein]. Reaction R01624.
(4) Acetyl-[acyl-carrier protein] + Malonyl-[acyl-carrier protein] => Acetoacetyl-[acp]. Reaction R04355 (fabB, fabF, FGU64_05080, FGU64_05085), as in step 1 of module M00083.

[Further reactions]
- Acyl-[acyl-carrier protein] + Malonyl-[acyl-carrier protein] => 3-Oxoacyl-[acyl-carrier protein]. Acyl-[acyl-carrier protein] + Malonyl-[acyl-carrier protein] <=> 3-Oxoacyl-[acyl-carrier protein] + CO2 + Acyl-carrier protein (R02768, EC 2.3.1.179, 2.3.1.41). Catalysed by 3-oxoacyl-[acyl-carrier-protein] synthase I: fabB; 3-oxoacyl-[acyl-carrier-protein] synthase II: fabF, FGU64_05080, FGU64_05085.
- 3-Oxoacyl-[acyl-carrier protein] <=> (3R)-3-Hydroxyacyl-[acyl-carrier protein]. (3R)-3-Hydroxyacyl-[acyl-carrier protein] + NADP+ <=> 3-Oxoacyl-[acyl-carrier protein] + NADPH + H+ (R02767, EC 1.1.1.100). Catalysed by 3-oxoacyl-[acyl-carrier protein] reductase: FGU64_08495, FGU64_16940.
- (3R)-3-Hydroxyacyl-[acyl-carrier protein] <=> trans-2,3-Dehydroacyl-[acyl-carrier protein]. (3R)-3-Hydroxyacyl-[acyl-carrier protein] <=> trans-2,3-Dehydroacyl-[acyl-carrier protein] + H2O (R10208, EC 4.2.1.59). Catalysed by 3-hydroxyacyl-[acyl-carrier protein] dehydratase / trans-2-decenoyl-[acyl-carrier protein] isomerase: fabA; 3-hydroxyacyl-[acyl-carrier-protein] dehydratase: fabZ.
- trans-2,3-Dehydroacyl-[acyl-carrier protein] <=> Acyl-[acyl-carrier protein]. Acyl-[acyl-carrier protein] + NAD+ <=> trans-2,3-Dehydroacyl-[acyl-carrier protein] + NADH + H+ (R01403, EC 1.3.1.9). Catalysed by enoyl-[acyl-carrier protein] reductase I: fabI.
- trans-2,3-Dehydroacyl-[acyl-carrier protein] <=> Acyl-[acyl-carrier protein]. Acyl-[acyl-carrier protein] + NADP+ <=> trans-2,3-Dehydroacyl-[acyl-carrier protein] + NADPH + H+ (R01404, EC 1.3.1.10). Catalysed by enoyl-[acyl-carrier protein] reductase I: fabI.
- Hexadecanoyl-[acp] + Malonyl-[acyl-carrier protein] => 3-Oxostearoyl-[acp]. Hexadecanoyl-[acp] + Malonyl-[acyl-carrier protein] <=> 3-Oxostearoyl-[acp] + Acyl-carrier protein + CO2 (R07762, EC 2.3.1.179, 2.3.1.41). Catalysed by 3-oxoacyl-[acyl-carrier-protein] synthase I: fabB; 3-oxoacyl-[acyl-carrier-protein] synthase II: fabF, FGU64_05080, FGU64_05085.
- 3-Oxostearoyl-[acp] <=> (3R)-3-Hydroxyoctadecanoyl-[acyl-carrier protein]. 3-Oxostearoyl-[acp] + NADPH + H+ <=> (3R)-3-Hydroxyoctadecanoyl-[acyl-carrier protein] + NADP+ (R07763, EC 1.1.1.100). Catalysed by 3-oxoacyl-[acyl-carrier protein] reductase: FGU64_08495, FGU64_16940.
- (3R)-3-Hydroxyoctadecanoyl-[acyl-carrier protein] <=> (2E)-Octadecenoyl-[acp]. (3R)-3-Hydroxyoctadecanoyl-[acyl-carrier protein] <=> (2E)-Octadecenoyl-[acp] + H2O (R07764, EC 2.3.1.-, 4.2.1.-). Catalysed by 3-hydroxyacyl-[acyl-carrier-protein] dehydratase: fabZ.
- (2E)-Octadecenoyl-[acp] <=> Octadecanoyl-[acyl-carrier protein]. (2E)-Octadecenoyl-[acp] + NADH + H+ <=> Octadecanoyl-[acyl-carrier protein] + NAD+ (R07765, EC 1.3.1.9). Catalysed by enoyl-[acyl-carrier protein] reductase I: fabI.
- trans-Dec-2-enoyl-[acp] <=> cis-Dec-3-enoyl-[acp] (R07639, EC 5.3.3.14). Catalysed by 3-hydroxyacyl-[acyl-carrier protein] dehydratase / trans-2-decenoyl-[acyl-carrier protein] isomerase: fabA.

[Modules complete in this genome]
- Fatty acid biosynthesis, elongation (M00083)
